A KEGG organism pathway
Organism: Staphylococcus epidermidis RP62A (MRSE) (Prokaryotes > Bacteria > Bacilli > Staphylococcus)
Genes are placed on KEGG's reference pathway by orthology. The organism may not use every step.

## Reaction sequence 1
Step 1: Pyruvate => (S)-2-Acetolactate. (S)-2-Acetolactate + CO2 <=> 2 Pyruvate (R00226, EC 2.2.1.6). Catalysed by acetolactate synthase I/II/III large subunit: ilvB (SERP1666), budB (SERP2155); acetolactate synthase I/III small subunit: SERP1667.
Step 2: (S)-2-Acetolactate <=> 3-Hydroxy-3-methyl-2-oxobutanoic acid (R05071, EC 1.1.1.86). Catalysed by ketol-acid reductoisomerase: ilvC (SERP1668).
Step 3: 3-Hydroxy-3-methyl-2-oxobutanoic acid => (R)-2,3-Dihydroxy-3-methylbutanoate. (R)-2,3-Dihydroxy-3-methylbutanoate + NADP+ <=> 3-Hydroxy-3-methyl-2-oxobutanoic acid + NADPH + H+ (R04440, EC 1.1.1.86). Catalysed by ketol-acid reductoisomerase: ilvC.
- Alternative to steps 2-3: (S)-2-Acetolactate => (R)-2,3-Dihydroxy-3-methylbutanoate. (R)-2,3-Dihydroxy-3-methylbutanoate + NADP+ <=> (S)-2-Acetolactate + NADPH + H+ (R04439, EC 1.1.1.86). Catalysed by ketol-acid reductoisomerase: ilvC.
Step 4: (R)-2,3-Dihydroxy-3-methylbutanoate => 3-Methyl-2-oxobutanoic acid. (R)-2,3-Dihydroxy-3-methylbutanoate <=> 3-Methyl-2-oxobutanoic acid + H2O (R04441, EC 4.2.1.9). Catalysed by dihydroxy-acid dehydratase: ilvD (SERP1665).
Step 5: 3-Methyl-2-oxobutanoic acid <=> L-Valine. L-Valine + 2-Oxoglutarate <=> 3-Methyl-2-oxobutanoic acid + L-Glutamate (R01214, EC 2.6.1.42). Catalysed by branched-chain amino acid aminotransferase: ilvE (SERP0195).
Step 6: New starting compound: 2-Oxobutanoate => (S)-2-Aceto-2-hydroxybutanoate. Pyruvate + 2-Oxobutanoate <=> (S)-2-Aceto-2-hydroxybutanoate + CO2 (R08648, EC 2.2.1.6). Catalysed by acetolactate synthase I/II/III large subunit: ilvB, budB; acetolactate synthase I/III small subunit: SERP1667.
Step 7: (S)-2-Aceto-2-hydroxybutanoate <=> (R)-3-Hydroxy-3-methyl-2-oxopentanoate (R05069, EC 1.1.1.86). Catalysed by ketol-acid reductoisomerase: ilvC.
Step 8: (R)-3-Hydroxy-3-methyl-2-oxopentanoate => (R)-2,3-Dihydroxy-3-methylpentanoate. (R)-2,3-Dihydroxy-3-methylpentanoate + NADP+ <=> (R)-3-Hydroxy-3-methyl-2-oxopentanoate + NADPH + H+ (R05068, EC 1.1.1.86). Catalysed by ketol-acid reductoisomerase: ilvC.
Step 9: (R)-2,3-Dihydroxy-3-methylpentanoate => (S)-3-Methyl-2-oxopentanoic acid. (R)-2,3-Dihydroxy-3-methylpentanoate <=> (S)-3-Methyl-2-oxopentanoic acid + H2O (R05070, EC 4.2.1.9). Catalysed by dihydroxy-acid dehydratase: ilvD.
Step 10: (S)-3-Methyl-2-oxopentanoic acid <=> L-Isoleucine. L-Isoleucine + 2-Oxoglutarate <=> (S)-3-Methyl-2-oxopentanoic acid + L-Glutamate (R02199, EC 2.6.1.42). Catalysed by branched-chain amino acid aminotransferase: ilvE.

## Reaction sequence 2 (genes listed for only part of it)
Step 1: L-Aspartate => 4-Phospho-L-aspartate. ATP + L-Aspartate <=> ADP + 4-Phospho-L-aspartate (R00480, EC 2.7.2.4). Catalysed by aspartate kinase: SERP0896, lysC (SERP0963).
Step 2: 4-Phospho-L-aspartate => L-Aspartate 4-semialdehyde. L-Aspartate 4-semialdehyde + Orthophosphate + NADP+ <=> 4-Phospho-L-aspartate + NADPH + H+ (R02291, EC 1.2.1.11). Catalysed by aspartate-semialdehyde dehydrogenase: asd (SERP0964).
Step 3: L-Aspartate 4-semialdehyde => L-Homoserine. L-Homoserine + NAD+ <=> L-Aspartate 4-semialdehyde + NADH + H+ (R01773, EC 1.1.1.3). Catalysed by homoserine dehydrogenase: hom (SERP0897). Alternatively: L-Homoserine + NADP+ <=> L-Aspartate 4-semialdehyde + NADPH + H+ (R01775, EC 1.1.1.3). Catalysed by homoserine dehydrogenase: hom.
Step 4: L-Homoserine => O-Succinyl-L-homoserine. Succinyl-CoA + L-Homoserine <=> CoA + O-Succinyl-L-homoserine (R01777, EC 2.3.1.46). Catalysed by homoserine O-acetyltransferase/O-succinyltransferase: SERP2541.
Step 5: O-Succinyl-L-homoserine => L-Cystathionine. O-Succinyl-L-homoserine + L-Cysteine <=> L-Cystathionine + Succinate (R03260, EC 2.5.1.48). Catalysed by cystathionine gamma-synthase: SERP0037.
Step 6: From the product of step 3: L-Homoserine => O-Phospho-L-homoserine. ATP + L-Homoserine <=> ADP + O-Phospho-L-homoserine (R01771, EC 2.7.1.39). Catalysed by homoserine kinase: thrB (SERP0899).
Step 7: O-Phospho-L-homoserine => L-Cystathionine. Reaction R13363. No gene is listed for this step.
Step 8: L-Cystathionine => L-Homocysteine. L-Cystathionine + H2O <=> L-Homocysteine + Ammonia + Pyruvate (R01286, EC 4.4.1.13). Catalysed by cysteine-S-conjugate beta-lyase: SERP0036.
Step 9: L-Homocysteine => L-Methionine. 5-Methyltetrahydrofolate + L-Homocysteine <=> Tetrahydrofolate + L-Methionine (R00946, EC 2.1.1.13). Catalysed by methionine synthase / methylenetetrahydrofolate reductase (NADH): SERP0035. Alternatively: 5-Methyltetrahydropteroyltri-L-glutamate + L-Homocysteine <=> Tetrahydropteroyltri-L-glutamate + L-Methionine (R04405, EC 2.1.1.14). Catalysed by 5-methyltetrahydropteroyltriglutamate--homocysteine methyltransferase: metE (SERP0034).

## Reaction sequence 3
Step 1: Phosphoenolpyruvate + D-Erythrose 4-phosphate => 2-Dehydro-3-deoxy-D-arabino-heptonate 7-phosphate. Phosphoenolpyruvate + D-Erythrose 4-phosphate + H2O <=> 2-Dehydro-3-deoxy-D-arabino-heptonate 7-phosphate + Orthophosphate (R01826, EC 2.5.1.54). Catalysed by 3-deoxy-7-phosphoheptulonate synthase / chorismate mutase: SERP1297.
Step 2: 2-Dehydro-3-deoxy-D-arabino-heptonate 7-phosphate => 3-Dehydroquinate. 2-Dehydro-3-deoxy-D-arabino-heptonate 7-phosphate <=> 3-Dehydroquinate + Orthophosphate (R03083, EC 4.2.3.4). Catalysed by 3-dehydroquinate synthase: aroB (SERP1035).
Step 3: 3-Dehydroquinate => 3-Dehydroshikimate. 3-Dehydroquinate <=> 3-Dehydroshikimate + H2O (R03084, EC 4.2.1.10). Catalysed by 3-dehydroquinate dehydratase I: aroD (SERP0481).
Step 4: 3-Dehydroshikimate => Shikimate. Shikimate + NADP+ <=> 3-Dehydroshikimate + NADPH + H+ (R02413, EC 1.1.1.25). Catalysed by shikimate dehydrogenase: aroE (SERP1163).
Step 5: Shikimate => Shikimate 3-phosphate. ATP + Shikimate <=> ADP + Shikimate 3-phosphate (R02412, EC 2.7.1.71). Catalysed by shikimate kinase: aroK (SERP1103).
Step 6: Shikimate 3-phosphate => 5-O-(1-Carboxyvinyl)-3-phosphoshikimate. Phosphoenolpyruvate + Shikimate 3-phosphate <=> Orthophosphate + 5-O-(1-Carboxyvinyl)-3-phosphoshikimate (R03460, EC 2.5.1.19). Catalysed by 3-phosphoshikimate 1-carboxyvinyltransferase: aroA (SERP1034).
Step 7: 5-O-(1-Carboxyvinyl)-3-phosphoshikimate => Chorismate. 5-O-(1-Carboxyvinyl)-3-phosphoshikimate <=> Chorismate + Orthophosphate (R01714, EC 4.2.3.5). Catalysed by chorismate synthase: aroC (SERP1036).

## Reaction sequence 4
Step 1: Glycerone phosphate <=> D-Glyceraldehyde 3-phosphate. D-Glyceraldehyde 3-phosphate <=> Glycerone phosphate (R01015, EC 5.3.1.1). Catalysed by triosephosphate isomerase (TIM): tpiA (SERP0444).
Step 2: D-Glyceraldehyde 3-phosphate <=> 3-Phospho-D-glyceroyl phosphate. D-Glyceraldehyde 3-phosphate + Orthophosphate + NAD+ <=> 3-Phospho-D-glyceroyl phosphate + NADH + H+ (R01061, EC 1.2.1.12, 1.2.1.59). Catalysed by glyceraldehyde 3-phosphate dehydrogenase (phosphorylating): gapA-1 (SERP0442); glyceraldehyde-3-phosphate dehydrogenase (NAD(P)+) (phosphorylating): gapA-2 (SERP1250). Alternatively: D-Glyceraldehyde 3-phosphate + Orthophosphate + NADP+ <=> 3-Phospho-D-glyceroyl phosphate + NADPH + H+ (R01063, EC 1.2.1.59). Catalysed by glyceraldehyde-3-phosphate dehydrogenase (NAD(P)+) (phosphorylating): gapA-2.
Step 3: 3-Phospho-D-glyceroyl phosphate <=> 3-Phospho-D-glycerate. ATP + 3-Phospho-D-glycerate <=> ADP + 3-Phospho-D-glyceroyl phosphate (R01512, EC 2.7.2.3). Catalysed by phosphoglycerate kinase: pgk (SERP0443).
Step 4: 3-Phospho-D-glycerate <=> 2-Phospho-D-glycerate. 2-Phospho-D-glycerate <=> 3-Phospho-D-glycerate (R01518, EC 5.4.2.11, 5.4.2.12). Catalysed by 2,3-bisphosphoglycerate-dependent phosphoglycerate mutase: SERP0052, gpm (SERP2007); 2,3-bisphosphoglycerate-independent phosphoglycerate mutase: pgm (SERP0445).
Step 5: 2-Phospho-D-glycerate <=> Phosphoenolpyruvate. 2-Phospho-D-glycerate <=> Phosphoenolpyruvate + H2O (R00658, EC 4.2.1.11). Catalysed by enolase 1/2/3: eno (SERP0446).
Step 6: Phosphoenolpyruvate => Pyruvate. ATP + Pyruvate <=> ADP + Phosphoenolpyruvate (R00200, EC 2.7.1.40). Catalysed by pyruvate kinase: pyk (SERP1261).

## Reaction sequence 5
Step 1: Chorismate => Anthranilate. Chorismate + Ammonia <=> Anthranilate + Pyruvate + H2O (R00985, EC 4.1.3.27). Catalysed by anthranilate synthase component I: trpE (SERP0937); anthranilate synthase component II: trpG (SERP0938). Alternatively: Chorismate + L-Glutamine <=> Anthranilate + Pyruvate + L-Glutamate (R00986, EC 4.1.3.27). Catalysed by anthranilate synthase component I: trpE; anthranilate synthase component II: trpG.
Step 2: Anthranilate => N-(5-Phospho-D-ribosyl)anthranilate. N-(5-Phospho-D-ribosyl)anthranilate + Diphosphate <=> Anthranilate + 5-Phospho-alpha-D-ribose 1-diphosphate (R01073, EC 2.4.2.18). Catalysed by anthranilate phosphoribosyltransferase: trpD (SERP0939).
Step 3: N-(5-Phospho-D-ribosyl)anthranilate <=> 1-(2-Carboxyphenylamino)-1-deoxy-D-ribulose 5-phosphate (R03509, EC 5.3.1.24). Catalysed by phosphoribosylanthranilate isomerase: trpF (SERP0941).
Step 4: 1-(2-Carboxyphenylamino)-1-deoxy-D-ribulose 5-phosphate => Indoleglycerol phosphate. 1-(2-Carboxyphenylamino)-1-deoxy-D-ribulose 5-phosphate <=> Indoleglycerol phosphate + CO2 + H2O (R03508, EC 4.1.1.48). Catalysed by indole-3-glycerol phosphate synthase: trpC (SERP0940).
Step 5: Indoleglycerol phosphate => L-Tryptophan. L-Serine + Indoleglycerol phosphate <=> L-Tryptophan + D-Glyceraldehyde 3-phosphate + H2O (R02722, EC 4.2.1.20). Catalysed by tryptophan synthase alpha chain: trpA (SERP0943); tryptophan synthase beta chain: trpB (SERP0942).

## Reaction sequence 6
Step 1: L-Glutamate => N-Acetyl-L-glutamate. Acetyl-CoA + L-Glutamate <=> CoA + N-Acetyl-L-glutamate (R00259, EC 2.3.1.1). Catalysed by glutamate N-acetyltransferase / amino-acid N-acetyltransferase: argJ (SERP1091).
Step 2: N-Acetyl-L-glutamate => N-Acetyl-L-glutamate 5-phosphate. ATP + N-Acetyl-L-glutamate <=> ADP + N-Acetyl-L-glutamate 5-phosphate (R02649, EC 2.7.2.8). Catalysed by acetylglutamate kinase: argB (SERP1090).
Step 3: N-Acetyl-L-glutamate 5-phosphate => N-Acetyl-L-glutamate 5-semialdehyde. N-Acetyl-L-glutamate 5-semialdehyde + Orthophosphate + NADP+ <=> N-Acetyl-L-glutamate 5-phosphate + NADPH + H+ (R03443, EC 1.2.1.38). Catalysed by N-acetyl-gamma-glutamyl-phosphate reductase: argC (SERP1092).
Step 4: N-Acetyl-L-glutamate 5-semialdehyde => N-Acetylornithine. N-Acetylornithine + 2-Oxoglutarate <=> N-Acetyl-L-glutamate 5-semialdehyde + L-Glutamate (R02283, EC 2.6.1.11). Catalysed by acetylornithine/N-succinyldiaminopimelate aminotransferase: argD (SERP1089).
Step 5: N-Acetylornithine => L-Ornithine. N-Acetylornithine + L-Glutamate <=> L-Ornithine + N-Acetyl-L-glutamate (R02282, EC 2.3.1.35). Catalysed by glutamate N-acetyltransferase / amino-acid N-acetyltransferase: argJ.

## Reaction sequence 7
Step 1: D-Fructose 6-phosphate + D-Glyceraldehyde 3-phosphate <=> D-Erythrose 4-phosphate + D-Xylulose 5-phosphate (R01067, EC 2.2.1.1). Catalysed by transketolase: tkt (SERP0912).
Step 2: D-Erythrose 4-phosphate + D-Fructose 6-phosphate <=> Sedoheptulose 7-phosphate + D-Glyceraldehyde 3-phosphate. Sedoheptulose 7-phosphate + D-Glyceraldehyde 3-phosphate <=> D-Erythrose 4-phosphate + D-Fructose 6-phosphate (R08575, EC 2.2.1.2). Catalysed by transaldolase: tal (SERP1336).
Step 3: Sedoheptulose 7-phosphate + D-Glyceraldehyde 3-phosphate <=> D-Ribose 5-phosphate + D-Xylulose 5-phosphate (R01641, EC 2.2.1.1). Catalysed by transketolase: tkt.
Step 4: D-Xylulose 5-phosphate <=> D-Ribulose 5-phosphate. D-Ribulose 5-phosphate <=> D-Xylulose 5-phosphate (R01529, EC 5.1.3.1). Catalysed by ribulose-phosphate 3-epimerase: rpe (SERP0788).
Step 5: D-Ribulose 5-phosphate <=> D-Ribose 5-phosphate. D-Ribose 5-phosphate <=> D-Ribulose 5-phosphate (R01056, EC 5.3.1.6). Catalysed by ribose 5-phosphate isomerase A: rpiA (SERP1924).

## Reaction sequence 8
Step 1: D-Ribulose 5-phosphate + Formaldehyde <=> D-arabino-Hex-3-ulose 6-phosphate (R05338, EC 4.1.2.43). Catalysed by 3-hexulose-6-phosphate synthase: SERP0216.
Step 2: D-arabino-Hex-3-ulose 6-phosphate <=> D-Fructose 6-phosphate (R05339, EC 5.3.1.27). Catalysed by 6-phospho-3-hexuloisomerase: SERP0217.
Step 3: D-Fructose 6-phosphate <=> D-Fructose 1,6-bisphosphate. ATP + D-Fructose 6-phosphate <=> ADP + D-Fructose 1,6-bisphosphate (R00756, EC 2.7.1.11). Catalysed by 6-phosphofructokinase 1: pfkA (SERP1262).
Step 4: D-Fructose 1,6-bisphosphate <=> D-Glyceraldehyde 3-phosphate. D-Fructose 1,6-bisphosphate <=> Glycerone phosphate + D-Glyceraldehyde 3-phosphate (R01068, EC 4.1.2.13). Catalysed by fructose-bisphosphate aldolase, class I: fdaB (SERP2166); fructose-bisphosphate aldolase, class II: fbaA (SERP1732).

## Reaction sequence 9
Step 1: Oxaloacetate + Acetyl-CoA => Citrate. Citrate + CoA <=> Acetyl-CoA + H2O + Oxaloacetate (R00351, EC 2.3.3.1, 2.3.3.5). Catalysed by citrate synthase: gltA (SERP1258).
Step 2: Citrate => Isocitrate. Citrate <=> cis-Aconitate + H2O (R01325, EC 4.2.1.3). Catalysed by aconitate hydratase: acnA (SERP0921). Then: Isocitrate <=> cis-Aconitate + H2O (R01900, EC 4.2.1.3). Catalysed by aconitate hydratase: acnA. Alternatively: Citrate <=> Isocitrate (R01324, EC 4.2.1.3). Catalysed by aconitate hydratase: acnA.
Step 3: Isocitrate => 2-Oxoglutarate. Isocitrate + NADP+ <=> Oxalosuccinate + NADPH + H+ (R01899, EC 1.1.1.42). Catalysed by isocitrate dehydrogenase: icd (SERP1257). Then: Oxalosuccinate <=> 2-Oxoglutarate + CO2 (R00268, EC 1.1.1.42). Catalysed by isocitrate dehydrogenase: icd. Alternatively: Isocitrate + NADP+ <=> 2-Oxoglutarate + CO2 + NADPH + H+ (R00267, EC 1.1.1.42). Catalysed by isocitrate dehydrogenase: icd.

## Reaction sequence 10
Step 1: Carbamoyl phosphate + L-Ornithine => L-Citrulline. Carbamoyl phosphate + L-Ornithine <=> Orthophosphate + L-Citrulline (R01398, EC 2.1.3.3). Catalysed by ornithine carbamoyltransferase: arcB-1 (SERP2249), arcB-2 (SERP2351).
Step 2: L-Citrulline + L-Aspartate => N-(L-Arginino)succinate. ATP + L-Citrulline + L-Aspartate <=> AMP + Diphosphate + N-(L-Arginino)succinate (R01954, EC 6.3.4.5). Catalysed by argininosuccinate synthase: argG (SERP0549).
Step 3: N-(L-Arginino)succinate => L-Arginine + Fumarate. N-(L-Arginino)succinate <=> Fumarate + L-Arginine (R01086, EC 4.3.2.1). Catalysed by argininosuccinate lyase: argH (SERP0548).

## Reaction sequence 11
Step 1: L-Serine => O-Acetyl-L-serine. L-Serine + Acetyl-CoA <=> O-Acetyl-L-serine + CoA (R00586, EC 2.3.1.30). Catalysed by serine O-acetyltransferase: cysE (SERP0169).
Step 2: O-Acetyl-L-serine + Hydrogen sulfide => L-Cysteine. O-Acetyl-L-serine + Hydrogen sulfide <=> L-Cysteine + Acetate (R00897, EC 2.5.1.47). Catalysed by cysteine synthase: cysK (SERP0152).

## Reaction sequence 12 (genes listed for only part of it)
Step 1: L-Aspartate => 4-Phospho-L-aspartate. Reaction R00480 (SERP0896, lysC), as in step 1 of reaction sequence 2.
Step 2: 4-Phospho-L-aspartate => L-Aspartate 4-semialdehyde. Reaction R02291 (asd), as in step 2 of reaction sequence 2.
Step 3: L-Aspartate 4-semialdehyde => (2S,4S)-4-Hydroxy-2,3,4,5-tetrahydrodipicolinate. L-Aspartate 4-semialdehyde + Pyruvate <=> (2S,4S)-4-Hydroxy-2,3,4,5-tetrahydrodipicolinate + H2O (R10147, EC 4.3.3.7). Catalysed by 4-hydroxy-tetrahydrodipicolinate synthase: dapA (SERP0965).
Step 4: (2S,4S)-4-Hydroxy-2,3,4,5-tetrahydrodipicolinate => 2,3,4,5-Tetrahydrodipicolinate. 2,3,4,5-Tetrahydrodipicolinate + NAD+ + H2O <=> (2S,4S)-4-Hydroxy-2,3,4,5-tetrahydrodipicolinate + NADH + H+ (R04198, EC 1.17.1.8). Catalysed by 4-hydroxy-tetrahydrodipicolinate reductase: dapB (SERP0966). Alternatively: 2,3,4,5-Tetrahydrodipicolinate + NADP+ + H2O <=> (2S,4S)-4-Hydroxy-2,3,4,5-tetrahydrodipicolinate + NADPH + H+ (R04199, EC 1.17.1.8). Catalysed by 4-hydroxy-tetrahydrodipicolinate reductase: dapB.
Step 5: 2,3,4,5-Tetrahydrodipicolinate => N-Acetyl-L-2-amino-6-oxopimelate. 2,3,4,5-Tetrahydrodipicolinate + Acetyl-CoA + H2O <=> N-Acetyl-L-2-amino-6-oxopimelate + CoA (R04364, EC 2.3.1.89). Catalysed by tetrahydrodipicolinate N-acetyltransferase: dapD (SERP0967).
Step 6: N-Acetyl-L-2-amino-6-oxopimelate => N6-Acetyl-LL-2,6-diaminoheptanedioate. N6-Acetyl-LL-2,6-diaminoheptanedioate + 2-Oxoglutarate <=> N-Acetyl-L-2-amino-6-oxopimelate + L-Glutamate (R04467, EC 2.6.1.-). Catalysed by aminotransferase: SERP0633.
Step 7: N6-Acetyl-LL-2,6-diaminoheptanedioate => LL-2,6-Diaminoheptanedioate. Reaction R02733. No gene is listed for this step.
Step 8: LL-2,6-Diaminoheptanedioate => meso-2,6-Diaminoheptanedioate. Reaction R02735. No gene is listed for this step.
Step 9: meso-2,6-Diaminoheptanedioate => L-Lysine. meso-2,6-Diaminoheptanedioate <=> L-Lysine + CO2 (R00451, EC 4.1.1.20). Catalysed by diaminopimelate decarboxylase: lysA (SERP0970).

## Reaction sequence 13 (genes listed for only part of it)
Step 1: L-Aspartate => 4-Phospho-L-aspartate. Reaction R00480 (SERP0896, lysC), as in step 1 of reaction sequence 2.
Step 2: 4-Phospho-L-aspartate => L-Aspartate 4-semialdehyde. Reaction R02291 (asd), as in step 2 of reaction sequence 2.
Step 3: L-Aspartate 4-semialdehyde => (2S,4S)-4-Hydroxy-2,3,4,5-tetrahydrodipicolinate. Reaction R10147 (dapA), as in step 3 of reaction sequence 12.
Step 4: (2S,4S)-4-Hydroxy-2,3,4,5-tetrahydrodipicolinate => 2,3,4,5-Tetrahydrodipicolinate. Reaction R04198 (dapB), as in step 4 of reaction sequence 12. Alternatively: Reaction R04199 (dapB), as in step 4 of reaction sequence 12.
Step 5: 2,3,4,5-Tetrahydrodipicolinate => N-Succinyl-2-L-amino-6-oxoheptanedioate. Reaction R04365. No gene is listed for this step.
Step 6: N-Succinyl-2-L-amino-6-oxoheptanedioate => N-Succinyl-LL-2,6-diaminoheptanedioate. N-Succinyl-LL-2,6-diaminoheptanedioate + 2-Oxoglutarate <=> N-Succinyl-2-L-amino-6-oxoheptanedioate + L-Glutamate (R04475, EC 2.6.1.17). Catalysed by acetylornithine/N-succinyldiaminopimelate aminotransferase: argD.
Step 7: N-Succinyl-LL-2,6-diaminoheptanedioate => LL-2,6-Diaminoheptanedioate. N-Succinyl-LL-2,6-diaminoheptanedioate + H2O <=> Succinate + LL-2,6-Diaminoheptanedioate (R02734, EC 3.5.1.18). Catalysed by succinyl-diaminopimelate desuccinylase: SERP1310, SERP2253, SERP2364.
Step 8: LL-2,6-Diaminoheptanedioate => meso-2,6-Diaminoheptanedioate. Reaction R02735. No gene is listed for this step.
Step 9: meso-2,6-Diaminoheptanedioate => L-Lysine. Reaction R00451 (lysA), as in step 9 of reaction sequence 12.

## Reaction sequence 14 (genes listed for only part of it)
Step 1: 5-Phospho-alpha-D-ribose 1-diphosphate => 1-(5-Phospho-D-ribosyl)-ATP. 1-(5-Phospho-D-ribosyl)-ATP + Diphosphate <=> ATP + 5-Phospho-alpha-D-ribose 1-diphosphate (R01071, EC 2.4.2.17). Catalysed by ATP phosphoribosyltransferase: hisG (SERP2306).
Step 2: 1-(5-Phospho-D-ribosyl)-ATP => Phosphoribosyl-AMP. 1-(5-Phospho-D-ribosyl)-ATP + H2O <=> Phosphoribosyl-AMP + Diphosphate (R04035, EC 3.6.1.31). Catalysed by phosphoribosyl-AMP cyclohydrolase / phosphoribosyl-ATP pyrophosphohydrolase: hisIE (SERP2300).
Step 3: Phosphoribosyl-AMP => 5-(5-Phospho-D-ribosylaminoformimino)-1-(5-phosphoribosyl)-imidazole-4-carboxamide. Phosphoribosyl-AMP + H2O <=> 5-(5-Phospho-D-ribosylaminoformimino)-1-(5-phosphoribosyl)-imidazole-4-carboxamide (R04037, EC 3.5.4.19). Catalysed by phosphoribosyl-AMP cyclohydrolase / phosphoribosyl-ATP pyrophosphohydrolase: hisIE.
Step 4: 5-(5-Phospho-D-ribosylaminoformimino)-1-(5-phosphoribosyl)-imidazole-4-carboxamide <=> N-(5'-Phospho-D-1'-ribulosylformimino)-5-amino-1-(5''-phospho-D-ribosyl)-4-imidazolecarboxamide (R04640, EC 5.3.1.16). Catalysed by phosphoribosylformimino-5-aminoimidazole carboxamide ribotide isomerase: hisA (SERP2302).
Step 5: N-(5'-Phospho-D-1'-ribulosylformimino)-5-amino-1-(5''-phospho-D-ribosyl)-4-imidazolecarboxamide => D-erythro-1-(Imidazol-4-yl)glycerol 3-phosphate. N-(5'-Phospho-D-1'-ribulosylformimino)-5-amino-1-(5''-phospho-D-ribosyl)-4-imidazolecarboxamide + L-Glutamine <=> D-erythro-1-(Imidazol-4-yl)glycerol 3-phosphate + 1-(5'-Phosphoribosyl)-5-amino-4-imidazolecarboxamide + L-Glutamate (R04558, EC 4.3.2.10). Catalysed by imidazole glycerol-phosphate synthase subunit HisF: hisF (SERP2301); imidazole glycerol-phosphate synthase subunit HisH: hisH (SERP2303).
Step 6: D-erythro-1-(Imidazol-4-yl)glycerol 3-phosphate => 3-(Imidazol-4-yl)-2-oxopropyl phosphate. D-erythro-1-(Imidazol-4-yl)glycerol 3-phosphate <=> 3-(Imidazol-4-yl)-2-oxopropyl phosphate + H2O (R03457, EC 4.2.1.19). Catalysed by imidazoleglycerol-phosphate dehydratase: hisB (SERP2304).
Step 7: 3-(Imidazol-4-yl)-2-oxopropyl phosphate => L-Histidinol phosphate. L-Histidinol phosphate + 2-Oxoglutarate <=> 3-(Imidazol-4-yl)-2-oxopropyl phosphate + L-Glutamate (R03243, EC 2.6.1.9). Catalysed by histidinol-phosphate aminotransferase: hisC (SERP0387).
Step 8: L-Histidinol phosphate => L-Histidinol. Reaction R03013. No gene is listed for this step.
Step 9: L-Histidinol => L-Histidinal. L-Histidinol + NAD+ <=> L-Histidinal + NADH + H+ (R03012, EC 1.1.1.23). Catalysed by histidinol dehydrogenase: hisD (SERP2305).
Step 10: L-Histidinal => L-Histidine. L-Histidinal + H2O + NAD+ <=> L-Histidine + NADH + H+ (R01163, EC 1.1.1.23). Catalysed by histidinol dehydrogenase: hisD.

## Reaction sequence 15 (genes listed for only part of it)
Step 1: L-Methionine => S-Adenosyl-L-methionine. Orthophosphate + Diphosphate + S-Adenosyl-L-methionine <=> ATP + L-Methionine + H2O (R00177, EC 2.5.1.6). Catalysed by S-adenosylmethionine synthetase: metK (SERP1352).
Step 2: S-Adenosyl-L-methionine => S-Adenosyl-L-homocysteine. Reaction R10404. No gene is listed for this step.
Step 3: S-Adenosyl-L-homocysteine => S-Ribosyl-L-homocysteine. S-Adenosyl-L-homocysteine + H2O <=> S-Ribosyl-L-homocysteine + Adenine (R00194, EC 3.2.2.9). Catalysed by adenosylhomocysteine nucleosidase: mtn (SERP1166).
Step 4: S-Ribosyl-L-homocysteine => L-Homocysteine. S-Ribosyl-L-homocysteine <=> (S)-4,5-Dihydroxypentane-2,3-dione + L-Homocysteine (R01291, EC 4.4.1.21). Catalysed by S-ribosylhomocysteine lyase: luxS (SERP1741).
Step 5: L-Homocysteine => L-Cystathionine. O-Acetyl-L-serine + L-Homocysteine <=> L-Cystathionine + Acetate (R10305, EC 2.5.1.134). Catalysed by cystathionine beta-synthase (O-acetyl-L-serine): SERP0094.
Step 6: L-Cystathionine => L-Cysteine. L-Cystathionine + H2O <=> L-Cysteine + Ammonia + 2-Oxobutanoate (R01001, EC 4.4.1.1). Catalysed by cystathionine gamma-lyase / homocysteine desulfhydrase: SERP0095.

## Reaction sequence 16
Step 1: Chorismate <=> Prephenate (R01715, EC 5.4.99.5). Catalysed by chorismate mutase: SERP1207; 3-deoxy-7-phosphoheptulonate synthase / chorismate mutase: SERP1297.
Step 2: Prephenate => Phenylpyruvate. Prephenate <=> Phenylpyruvate + H2O + CO2 (R01373, EC 4.2.1.51). Catalysed by prephenate dehydratase: pheA (SERP1452).
Step 3: Phenylpyruvate => L-Phenylalanine. L-Phenylalanine + 2-Oxoglutarate <=> Phenylpyruvate + L-Glutamate (R00694, EC 2.6.1.9). Catalysed by histidinol-phosphate aminotransferase: hisC.

## Reaction sequence 17
Step 1: Chorismate => Prephenate. Reaction R01715 (SERP1207, SERP1297), as in step 1 of reaction sequence 16.
Step 2: Prephenate => 3-(4-Hydroxyphenyl)pyruvate. Prephenate + NAD+ <=> 3-(4-Hydroxyphenyl)pyruvate + CO2 + NADH + H+ (R01728, EC 1.3.1.12). Catalysed by prephenate dehydrogenase: tyrA (SERP0936).
Step 3: 3-(4-Hydroxyphenyl)pyruvate => L-Tyrosine. L-Tyrosine + 2-Oxoglutarate <=> 3-(4-Hydroxyphenyl)pyruvate + L-Glutamate (R00734, EC 2.6.1.9). Catalysed by histidinol-phosphate aminotransferase: hisC.

## Reaction sequence 18 (genes listed for only part of it)
Step 1: Pyruvate => (R)-2-Methylmalate. Reaction R07399. No gene is listed for this step.
Step 2: (R)-2-Methylmalate => 2-Methylmaleate. (R)-2-Methylmalate <=> 2-Methylmaleate + H2O (R03896, EC 4.2.1.35). Catalysed by 3-isopropylmalate/(R)-2-methylmalate dehydratase large subunit: leuC (SERP1671); 3-isopropylmalate/(R)-2-methylmalate dehydratase small subunit: leuD (SERP1672).
Step 3: 2-Methylmaleate => D-erythro-3-Methylmalate. 2-Methylmaleate + H2O <=> D-erythro-3-Methylmalate (R03898, EC 4.2.1.35). Catalysed by 3-isopropylmalate/(R)-2-methylmalate dehydratase large subunit: leuC; 3-isopropylmalate/(R)-2-methylmalate dehydratase small subunit: leuD.
Step 4: D-erythro-3-Methylmalate => 2-Oxobutanoate. 2-Oxobutanoate + CO2 + NADH + H+ <=> D-erythro-3-Methylmalate + NAD+ (R00994, EC 1.1.1.85). Catalysed by 3-isopropylmalate dehydrogenase: leuB (SERP1670).

## Further reactions
- L-Threonine => 2-Oxobutanoate. L-Threonine <=> 2-Oxobutanoate + Ammonia (R00996, EC 4.3.1.19). Catalysed by threonine dehydratase: ilvA (SERP1673).
- O-Phospho-L-homoserine => L-Threonine. O-Phospho-L-homoserine + H2O <=> L-Threonine + Orthophosphate (R01466, EC 4.2.3.1). Catalysed by threonine synthase: thrC (SERP0898).
- (S)-1-Pyrroline-5-carboxylate => L-Proline. L-Proline + NADP+ <=> (S)-1-Pyrroline-5-carboxylate + NADPH + H+ (R01251, EC 1.5.1.2). Catalysed by pyrroline-5-carboxylate reductase: proC (SERP1065).
- 3-Phospho-D-glycerate <=> 3-Phosphonooxypyruvate. 3-Phospho-D-glycerate + NAD+ <=> 3-Phosphonooxypyruvate + NADH + H+ (R01513, EC 1.1.1.95). Catalysed by D-3-phosphoglycerate dehydrogenase / 2-oxoglutarate reductase: serA (SERP1288).
- L-Arogenate => L-Phenylalanine. L-Arogenate <=> L-Phenylalanine + H2O + CO2 (R00691, EC 4.2.1.51). Catalysed by prephenate dehydratase: pheA.
- D-Ribose 5-phosphate => 5-Phospho-alpha-D-ribose 1-diphosphate. ATP + D-Ribose 5-phosphate <=> AMP + 5-Phospho-alpha-D-ribose 1-diphosphate (R01049, EC 2.7.6.1). Catalysed by ribose-phosphate pyrophosphokinase: prsA (SERP0138).
- Pyruvate => Oxaloacetate. ATP + Pyruvate + HCO3- <=> ADP + Orthophosphate + Oxaloacetate (R00344, EC 6.4.1.1). Catalysed by pyruvate carboxylase: pyc (SERP0704).
- 3-Methyl-2-oxobutanoic acid => alpha-Isopropylmalate. alpha-Isopropylmalate + CoA <=> Acetyl-CoA + 3-Methyl-2-oxobutanoic acid + H2O (R01213, EC 2.3.3.13). Catalysed by 2-isopropylmalate synthase: leuA (SERP1669).
- alpha-Isopropylmalate => (2R,3S)-3-Isopropylmalate. (2R,3S)-3-Isopropylmalate <=> alpha-Isopropylmalate (R10170, EC 4.2.1.33). Catalysed by 3-isopropylmalate/(R)-2-methylmalate dehydratase large subunit: leuC; 3-isopropylmalate/(R)-2-methylmalate dehydratase small subunit: leuD.
- (2R,3S)-3-Isopropylmalate => 4-Methyl-2-oxopentanoate. (2R,3S)-3-Isopropylmalate + NAD+ <=> 4-Methyl-2-oxopentanoate + CO2 + NADH + H+ (R10052, EC 1.1.1.85). Catalysed by 3-isopropylmalate dehydrogenase: leuB.
- L-Glutamate => L-Glutamine. ATP + L-Glutamate + Ammonia <=> ADP + Orthophosphate + L-Glutamine (R00253, EC 6.3.1.2). Catalysed by glutamine synthetase: femC (SERP0876).
- L-Glutamine => L-Glutamate. 2 L-Glutamate + NADP+ <=> L-Glutamine + 2-Oxoglutarate + NADPH + H+ (R00114, EC 1.4.1.13). Catalysed by glutamate synthase (NADPH) small chain: gltD (SERP0109).
- L-Threonine <=> Glycine. L-Threonine <=> Glycine + Acetaldehyde (R00751, EC 4.1.2.48). Catalysed by threonine aldolase: SERP0883.
- Glycine <=> L-Serine. 5,10-Methylenetetrahydrofolate + Glycine + H2O <=> Tetrahydrofolate + L-Serine (R00945, EC 2.1.2.1). Catalysed by glycine hydroxymethyltransferase: glyA (SERP1719).
- L-Serine => Pyruvate. L-Serine <=> Pyruvate + Ammonia (R00220, EC 4.3.1.17, 4.3.1.19). Catalysed by L-serine dehydratase: sdhA (SERP2094), sdhB (SERP2095); threonine dehydratase: ilvA.
- (S)-1-Pyrroline-5-carboxylate => L-Proline. L-Proline + NAD+ <=> (S)-1-Pyrroline-5-carboxylate + NADH + H+ (R01248, EC 1.5.1.2). Catalysed by pyrroline-5-carboxylate reductase: proC.
- O-Phospho-L-serine => L-Cysteine. O-Phospho-L-serine + Hydrogen sulfide <=> L-Cysteine + Orthophosphate (R07274, EC 2.5.1.47). Catalysed by cysteine synthase: cysK.
- L-Histidinol => L-Histidine. L-Histidinol + 2 NAD+ + H2O <=> L-Histidine + 2 NADH + 2 H+ (R01158, EC 1.1.1.23). Catalysed by histidinol dehydrogenase: hisD.
- L-Leucine <=> 4-Methyl-2-oxopentanoate. L-Leucine + 2-Oxoglutarate <=> 4-Methyl-2-oxopentanoate + L-Glutamate (R01090, EC 2.6.1.42). Catalysed by branched-chain amino acid aminotransferase: ilvE.

Name of this pathway: Biosynthesis of amino acids - Staphylococcus epidermidis RP62A (MRSE)
KEGG pathway ser01230
Class: Pathway map

This map presents a modular architecture of the biosynthesis pathways of twenty amino acids, which may be viewed as consisting of the core part and its extensions. The core part is the KEGG module for conversion of three-carbon compounds from glyceraldehyde-3P to pyruvate, together with the pathways around serine and glycine. This KEGG module is the most conserved one in the KEGG MODULE database and is found in almost all the completely sequenced genomes. The extensions are the pathways containing the reaction modules RM001, RM033, RM032, and RM002 for biosynthesis of branched-chain amino acids (left) and basic amino acids (bottom), and the pathways for biosynthesis of histidine and aromatic amino acids (top right). It is interesting to note that the so-called essential amino acids that cannot be synthesized in human and other organisms generally appear in these extensions. Furthermore, the bottom extension of basic amino acids appears to be most divergent containing multiple pathways for lysine biosynthesis and multiple gene sets for arginine biosynthesis.

## Modules complete in this genome
- Valine/isoleucine biosynthesis, pyruvate => valine / 2-oxobutanoate => isoleucine (M00019)
- Cysteine biosynthesis, serine => cysteine (M00021)
- Shikimate pathway, phosphoenolpyruvate + erythrose-4P => chorismate (M00022)
- Tryptophan biosynthesis, chorismate => tryptophan (M00023)
- Ornithine biosynthesis, glutamate => ornithine (M00028)
- Formaldehyde assimilation, ribulose monophosphate pathway (M00345)
- Citrate cycle, first carbon oxidation, oxaloacetate => 2-oxoglutarate (M00010)
- Glycolysis, core module involving three-carbon compounds (M00002)
- PRPP biosynthesis, ribose-5P => PRPP (M00005)
- Pentose phosphate pathway, non-oxidative phase, fructose-6P => ribose-5P (M00007)
- Methionine biosynthesis, aspartate => homoserine => methionine (M00017)
- Threonine biosynthesis, aspartate => homoserine => threonine (M00018)
- Isoleucine biosynthesis, threonine => 2-oxobutanoate => isoleucine (M00570)
- Pentose phosphate pathway, archaea, fructose-6P => ribose-5P (M00580)
- Leucine biosynthesis, 2-oxoisovalerate => 2-oxoisocaproate (M00432)
- Arginine biosynthesis, ornithine => arginine (M00844)
